Glyoxylate and dicarboxylate metabolism in Deinococcus hopiensis
Subsystem of 309885.0 (lanl/friendlyNets), a genome-scale metabolic model of Deinococcus hopiensis. It holds 8 reactions and 10 genes.
The model file names no subsystems; reactions are grouped by the subsystem or pathway that their identifiers have in BiGG, VMH, KEGG or MetaCyc, so a group may be only a fragment of its pathway.

reaction | equation | compartment | EC | gene rule | PMID
(3R)-3-Hydroxybutanoyl-CoA hydro-lyase | (R)-3-Hydroxybutanoyl-CoA <=> Crotonyl-CoA + H2O | cytosol | 4.2.1.55 | SMB94545.1 | -
isocitrate glyoxylate-lyase (succinate-forming) | Isocitrate <=> Succinate + Glyoxalate | cytosol | 4.1.3.1 | SMB91950.1 | -
4-hydroxy-2-oxoglutarate glyoxylate-lyase (pyruvate-forming) | 4-Hydroxy-2-oxoglutarate <=> Pyruvate + Glyoxalate | cytosol | 4.1.3.16, 4.1.3.42 | (SMB84716.1 or SMB84705.1) and (SMB84716.1 or SMB84705.1) | -
(3S)-3-carboxy-3-hydroxypropanoyl-CoA glyoxylate-lyase (acetyl-CoA-forming) | Malyl-CoA <=> Acetyl-CoA + Glyoxalate | cytosol | 4.1.3.24 | SMB90216.1 | -
hydrogen-peroxide:hydrogen-peroxide oxidoreductase | 2 H2O + O2 => 2 H2O2 | cytosol | 1.11.1.21, 1.11.1.6 | SMB89447.1 | -
Glycolate:oxygen 2-oxidoreductase | Glycolate + O2 => H2O2 + Glyoxalate | cytosol | 1.1.3.15 | SMB94006.1 or SMB95770.1 | -
10-Formyltetrahydrofolate amidohydrolase | H2O + 10-Formyltetrahydrofolate => Formate + H+ + Tetrahydrofolate | cytosol | 3.5.1.10 | SMB91624.1 | -
Formate:NAD+ oxidoreductase | NAD + Formate => NADH + CO2 | cytosol | 1.17.1.9, 1.2.1.2 | SMB79219.1 | -

Genes: SMB94545.1, SMB91950.1, SMB89447.1, SMB94006.1, SMB95770.1, SMB84716.1, SMB84705.1, SMB91624.1, SMB79219.1, SMB90216.1